One subsystem of Ruminococcus sp. 5_1_39BFAA (cgj-tang/MAMBO_MCMC_run), a genome-scale metabolic model of Ruminococcus sp. 5: 9 reactions and 12 genes.
The model file names no subsystems; reactions are grouped by the subsystem or pathway that their identifiers have in BiGG, VMH, KEGG or MetaCyc, so a group may be only a fragment of its pathway.

1. isocitrate dehydrogenase (NADP), EC 1.1.1.42
   Isocitrate + NADP+ -> 2-Oxoglutarate + CO2 + NADPH  (cytosol)
   Genes: 457412.4.peg.550

2. Oxaloacetate synthase, reversible, EC 2.3.3.1, 2.3.3.3, 4.1.3.7
   Citrate + CoA + H+ <-> Acetyl-CoA + H2O + Oxaloacetate  (cytosol)
   Genes: 457412.4.peg.271 or 457412.4.peg.780

3. malate dehydrogenase, EC 1.1.1.37
   (S)-malate(2-) + NAD+ <-> H+ + NADH + Oxaloacetate  (cytosol)
   Genes: 457412.4.peg.1416

4. phosphoenolpyruvate carboxykinase, EC 4.1.1.49
   ATP + Oxaloacetate <-> ADP + CO2 + Phosphoenolpyruvate  (cytosol)
   Genes: 457412.4.peg.602

5. fumarate reductase, EC 1.3.99.1
   Fumarate + Menaquinol 8 -> Menaquinone 8 + Succinate  (cytosol)
   Genes: 0000000.0.peg.445 and 0000000.0.peg.446

6. succinate dehydrogenase (irreversible) (menaquinone8)
   Menaquinone 8 + Succinate -> Fumarate + Menaquinol 8  (cytosol)
   Genes: 457412.4.peg.445 and 457412.4.peg.446 and 457412.4.peg.447

7. fumarate reductase, EC 1.3.99.1
   2-Demethylmenaquinol 8 + Fumarate -> 2-Demethylmenaquinone 8 + Succinate  (cytosol)
   Genes: 0000000.0.peg.445 and 0000000.0.peg.446

8. succinate dehydrogenase, EC 1.3.5.2
   FAD + Succinate <-> FADH2 + Fumarate  (cytosol)
   Genes: 0000000.0.peg.445 and 0000000.0.peg.446

9. fumarase, EC 4.2.1.2
   Fumarate + H2O <-> (S)-malate(2-)  (cytosol)
   Genes: 457412.4.peg.241 or 457412.4.peg.243

Genes: 0000000.0.peg.445, 0000000.0.peg.446, 457412.4.peg.241, 457412.4.peg.243, 457412.4.peg.550, 457412.4.peg.1416, 457412.4.peg.271, 457412.4.peg.780, 457412.4.peg.602, 457412.4.peg.445, 457412.4.peg.446, 457412.4.peg.447

Subsystem: Citric Acid Cycle